Path2Models BMID000000141702: Ether lipid metabolism
Organism: Neisseria gonorrhoeae (strain ATCC 700825 / FA 1090)
4 reactions and 1 gene.
The model assigns no subsystems; reactions are grouped by the KEGG pathway of their KEGG reaction, so a group may be only a fragment of its pathway. Arrows are two-way because the pipeline did not curate directions.

1. Plasmanylcholine 2-acylhydrolase, EC 3.1.1.4
   1-alkyl-sn-glycero-3-phosphocholine + fatty acid anion <=> 2-acyl-1-alkyl-sn-glycero-3-phosphocholine + H2O  (intracellular)
   Genes: NGO1492

2. Acyl-CoA:1-alkyl-sn-glycero-3-phosphocholine O-acyltransferase, EC 2.3.1.23, 2.3.1.63
   1-alkyl-sn-glycero-3-phosphocholine + acyl-CoA <=> CoA + 2-acyl-1-alkyl-sn-glycero-3-phosphocholine  (intracellular)
   Genes: NGO1492

3. Plasmenylethanolamine 2-acylhydrolase, EC 3.1.1.4
   1-(alk-1-enyl)-sn-glycero-3-phosphoethanolamine + fatty acid anion <=> 1-(alk-1-enyl)-2-acyl-sn-glycero-3-phosphoethanolamine + H2O  (intracellular)
   Genes: NGO1492

4. Acyl-CoA:1-alkenylglycerophosphoethanolamine O-acyltransferase, EC 2.3.1.121
   CoA + 1-(alk-1-enyl)-2-acyl-sn-glycero-3-phosphoethanolamine <=> acyl-CoA + 1-(alk-1-enyl)-sn-glycero-3-phosphoethanolamine  (intracellular)
   Genes: NGO1492